Xenobiotics metabolism in Klebsiella pneumoniae VAKPC280
Subsystem of AGORA2 Klebsiella pneumoniae VAKPC280, a genome-scale metabolic model of Klebsiella pneumoniae VAKPC280, version 2.01. It holds 67 reactions and 57 genes.
Reactions are grouped by the subsystem they have in other AGORA2 strains.

reaction | equation | compartment | EC | gene rule | PMID
ACTNT: Atrazine: acetone transferase | 2 Atrazine + O2 <-> 2 Acetone + 2 Deisopropylatrazine | cytoplasm | - | WP_004151219.1 | -
DEAMO: Deethylatrazine monooxygenase | 2 Deethylatrazine + O2 <-> 2 Acetone + 2 Deisopropyldeethylatrazine | cytoplasm | - | WP_004151219.1 | -
DIPAMO: Deisopropylatrazine monooxygenase | 2 Deisopropylatrazine + O2 <-> 2 Acetaldehyde + 2 Deisopropyldeethylatrazine | cytoplasm | - | WP_004151219.1 | -
DEAMT: Atrazine: Deethylatrazine methyltransferase | 2 Atrazine + O2 <-> 2 Acetaldehyde + 2 Deethylatrazine | cytoplasm | - | WP_004151219.1 | -
FLAALDAT: fluoroacetaldehyde:L-threonine aldehydetransferase | Fluoroacetaldehyde + L-threonine <-> 4-Fluoro-L-threonine + Acetaldehyde | cytoplasm | - | WP_004149616.1 | -
APOR: alcophosphamide:NAD+ oxidoreductase | Aldophosphamide + H+ + NADH <-> Alcophosphamide + NAD+ | cytoplasm | - | WP_002901714.1 or HK41_RS0126795 or WP_002886990.1 or HK41_RS13320 or HK41_RS07165 or WP_004151585.1 or HK41_RS24060 or WP_002901258.1 or HK41_RS19925 or WP_004151427.1 or HK41_RS10730 or WP_004151164.1 or WP_002904422.1 | -
CBZALDDH: 2-carboxybenzaldehyde dehydrogenase | H2O + NAD+ + o-Formylbenzoic acid <-> 2 H+ + NADH + Phthalate | cytoplasm | - | HK41_RS21400 or WP_002913227.1 or WP_002920570.1 or WP_004884666.1 or HK41_RS17435 | -
HOHDNTH: 2-Hydroxy-6-oxo-6-(2-carboxyphenyl)-hexa-2,4-dienoate hydrolase | 2-Hydroxy-6-oxo-6-(2-carboxyphenyl)-hexa-2,4-dienoate + H2O <-> H+ + 2-Oxopent-4-enoate + Phthalate | cytoplasm | - | HK41_RS18075 | -
HOAPHDBH: 2-Hydroxy-6-oxo-(2-aminophenyl)-hexa-2,4-dienoate benzoylhydrolase | 2-Hydroxy-6-oxo-(2-aminophenyl)-hexa-2,4-dienoate + H2O <-> anthranilate + H+ + 2-Oxopent-4-enoate | cytoplasm | - | HK41_RS18075 | -
HOODAH: 2-Hydroxy-6-oxo-octa-2,4-dienoate acylhydrolase | 2-Hydroxy-6-oxo-octa-2,4-dienoate + H2O <-> H+ + 2-Oxopent-4-enoate + Propionate | cytoplasm | - | HK41_RS18075 | -
CHAOR: Cyclohexylamine:oxygen oxidoreductase (deaminating) | Cyclohexylamine + H2O + O2 -> Cyclohexanone + Hydrogen peroxide + Ammonium | cytoplasm | - | HK41_RS02665 or WP_004152217.1 or WP_002914076.1 | -
HCHACHL: (1-Hydroxycyclohexan-1-yl)acetyl-CoA cyclohexanone-lyase | (1-Hydroxycyclohexan-1-yl)acetyl-CoA <-> Acetyl-CoA + Cyclohexanone + H+ | cytoplasm | - | HK41_RS20210 or WP_004151836.1 | -
CHXNR: Cyclohexane Reductase (NADH) | Cyclohexane + H+ + NADH + O2 -> Cyclohexanol + H2O + NAD+ | cytoplasm | - | WP_004151219.1 | -
CLBR: Chlorobenzene Reductase | H+ + Monochlorobenzene + NADH + O2 -> 3-Chloro-cis-1,2-dihydroxycyclohexa-3,5-diene + NAD+ | cytoplasm | - | HK41_RS24825 | -
CLPOR: cis-3-Chloro-2-propene-1-ol:NAD+ oxidoreductase | cis-3-Chloro-2-propene-1-ol + NAD+ <-> cis-3-Chloroallyl aldehyde + H+ + NADH | cytoplasm | - | WP_004151164.1 or WP_004151427.1 or HK41_RS19925 or HK41_RS10730 or WP_002904422.1 or HK41_RS24060 or WP_004151585.1 or HK41_RS0126795 or WP_002901714.1 or WP_002886990.1 or HK41_RS13320 or HK41_RS07165 or WP_002901258.1 | -
CSPRNAH: Cephalosporin-C acetylhdrolase | Cephalosporin C + H2O <-> Acetate + Deacetylcephalosporin C + H+ | cytoplasm | - | WP_002883417.1 | -
CZLOR: 9H-carbazole,NADH:oxygen oxidoreductase (2,3-hydroxylating) | Carbazole + H+ + NADH + O2 -> 2-Aminobiphenyl-2,3-diol + NAD+ | cytoplasm | - | HK41_RS24825 | -
DBDOR: Dibenzo-p-dioxin Reductase | Dibenzo-p-dioxin + NADH + O2 -> NAD+ + 2,2,3-Trihydroxydiphenylether | cytoplasm | - | HK41_RS24825 | -
DCBR: 1,4-Dichlorobenzene Reductase | 1,4-Dichlorobenzene + H+ + NADH + O2 -> 3,6-Dichloro-cis-1,2-dihydroxycyclohexa-3,5-diene + NAD+ | cytoplasm | - | HK41_RS24825 | -
DCMTHCL: Dichloromethane chloride-lyase (chloride-hydrolysing) | Dichloromethane + H2O <-> 2 Hydrochloric Acid + formaldehyde | cytoplasm | - | HK41_RS13925 or WP_002883383.1 or HK41_RS11830 | -
FALDOR: formaldehyde:NAD+ oxidoreductase (mycothiol-formylating) | formaldehyde + Mycothiol + NAD+ <-> H+ + NADH + S-Formylmycothiol | cytoplasm | - | HK41_RS17435 or WP_004884666.1 or WP_002913227.1 or HK41_RS21400 or WP_002920570.1 | -
DHFUAH: 5,6-dihydro-5-fluorouracil amidohydrolase | 5,6-Dihydro-5-fluorouracil + H2O <-> alpha-Fluoro-beta-ureidopropionic acid + H+ | cytoplasm | - | HK41_RS00595 or HK41_RS22000 or HK41_RS01890 | -
DNFR: Dibenzofuran Reductase | Dibenzofuran + H+ + NADH + O2 -> NAD+ + 2,2,3-Trihydroxybiphenyl | cytoplasm | - | HK41_RS24825 | -
DOFCAH: 5-deoxy-5-fluorocytidine aminohydrolase | 5-Deoxy-5-fluorocytidine + H2O + H+ <-> 5-Deoxy-5-fluorouridine + Ammonium | cytoplasm | - | HK41_RS05345 | -
DOPZNAH: 2,5-Dioxopiperazine amidohydrolase | 2,5-Dioxopiperazine + H2O <-> Glycylglycine | cytoplasm | - | WP_002904788.1 | -
EBZNR: Ethylbenzene Reductase | Ethylbenzene + H+ + NADH + O2 -> cis-1,2-Dihydro-3-ethylcatechol + NAD+ | cytoplasm | - | HK41_RS24825 | -
FBENR: Fluorobenzene Reductase: NADPH | Fluorobenzene + H+ + NADH + O2 -> 1-Fluorocyclohexadiene-cis,cis-1,2-diol + NAD+ | cytoplasm | - | HK41_RS24825 | -
FBR: Fluorobenzene Reductase: NADH | Fluorobenzene + H+ + NADH + O2 -> 4-Fluorocyclohexadiene-cis,cis-1,2-diol + NAD+ | cytoplasm | - | HK41_RS24825 | -
FBSOR: 4-formylbenzenesulfonate:NAD+ oxidoreductase | 4-Sulfobenzaldehyde + H2O + NAD+ <-> 4-Sulfobenzoate + 2 H+ + NADH | cytoplasm | - | WP_004151217.1 | -
FDOUPT: ATP:5-fluorodeoxyuridine 5-phosphotransferase | 5-Fluorodeoxyuridine + ATP <-> 5-Fluorodeoxyuridine monophosphate + ADP | cytoplasm | - | WP_002915158.1 | -
FOR: fluorene,NADH:oxygen oxidoreductase | Diphenylenemethane + H+ + NADH + O2 -> Diphenylene carbinol + H2O + NAD+ | cytoplasm | - | HK41_RS24825 | -
FUDNPT: ATP:5-fluorouridine 5-phosphotransferase | 5-Fluorouridine + ATP <-> 5-Fluorouridine monophosphate + ADP | cytoplasm | - | HK41_RS18195 or WP_004197968.1 | -
FUMNPRT: 5-fluorouridine monophosphate:diphosphate phospho-alpha-D-ribosyl-transferase | 5-Fluorouracil + H+ + 5-Phospho-alpha-D-ribose 1-diphosphate <-> 5-Fluorouridine monophosphate + Diphosphate | cytoplasm | - | WP_002913213.1 or HK41_RS00280 | -
GEMPPT: ATP:guanidinoethyyl-methyl-phosphate phosphotransferase | ATP + Guanidinoethyl methyl phosphate <-> ADP + H+ + N-Phosphoguanidinoethyl methyl phosphate | cytoplasm | - | HK41_RS12710 | -
HBZLFCL: 4-Hydroxybenzoylformate carboxy-lyase | 4-Hydroxybenzoylformate + H+ <-> 4-Hydroxybenzaldehyde (iJN746) + CO2 | cytoplasm | - | HK41_RS24835 or HK41_RS16660 | -
HMR_7038: Trichloroethanol:NAD+ Oxidoreductase | Chloral Hydrate + H+ + NADH -> Trichloroethanol + H2O + NAD+ | cytoplasm | 1.1.1.1 | WP_002904422.1 or WP_004151164.1 or WP_004151427.1 or HK41_RS19925 or HK41_RS10730 or WP_002901258.1 or WP_004151585.1 or HK41_RS24060 or HK41_RS07165 or WP_002901714.1 or HK41_RS0126795 or WP_002886990.1 or HK41_RS13320 | -
HMSALDOR: 4-Hydroxymethylsalicylaldehyde: NAD+ Oxidoreductase | 2-Hydroxy-4-hydroxymethyl-benzaldehyde + H2O + NAD+ <-> 4-Hydroxymethylsalicylate + 2 H+ + NADH | cytoplasm | - | HK41_RS17435 or WP_004884666.1 or WP_002913227.1 or HK41_RS21400 or WP_002920570.1 | -
HNALDOR: 1-Hydroxy-2-naphthaldehyde: NAD+ Oxidoreductase | 1-Hydroxy-2-naphthaldehyde + H2O + NAD+ <-> 1-Hydroxy-2-naphthoate + 2 H+ + NADH | cytoplasm | - | HK41_RS17435 or HK41_RS21400 or WP_002913227.1 or WP_002920570.1 or WP_004884666.1 | -
HOCHCCOAH: 2-hydroxy-6-oxocyclohexane-1-carbonyl-CoA hydrolase (decyclizing) | 6-Oxo-2-hydroxycyclohexane-1-carboxyl-CoA + H2O <-> 3-Hydroxypimelyl-CoA + H+ | cytoplasm | - | HK41_RS02030 or WP_020803304.1 or WP_004151123.1 or HK41_RS03900 | -
OCHCCOAH: 6-oxocyclohex-1-ene-1-carbonyl-CoA hydrolase (decyclizing) | 6-Ketoxycyclohex-1-ene-1-carboxyl-CoA + 2 H2O <-> 3-Hydroxypimelyl-CoA + H+ | cytoplasm | - | HK41_RS18075 | -
HPTHOOR: 4-hydroxy-5-phenyltetrahydro-1,3-oxazin-2-one:NAD+ oxidoreductase | 4-Hydroxy-5-phenyltetrahydro-1,3-oxazin-2-one + NAD+ <-> 5-Phenyl-1,3-oxazinane-2,4-dione + H+ + NADH | cytoplasm | - | WP_002886990.1 or WP_002901714.1 or HK41_RS0126795 or HK41_RS13320 or HK41_RS07165 or HK41_RS24060 or WP_004151585.1 or WP_002901258.1 or WP_004151427.1 or HK41_RS19925 or HK41_RS10730 or WP_004151164.1 or WP_002904422.1 | -
IPBET: 3-Isopropylbut-3-enoyl-CoA thioesterase | 3-Isopropylbut-3-enoyl-CoA + H2O <-> 3-Isopropylbut-3-enoic acid + CoA + 2 H+ | cytoplasm | - | HK41_RS02030 or WP_020803304.1 or HK41_RS03900 or WP_004151123.1 | -
IPBZOR: 4-isopropylbenzoate:oxygen 2,3-oxidoreductase | H+ + NADH + O2 + p-Cumate -> cis-2,3-Dihydroxy-2,3-dihydro-p-cumate + NAD+ | cytoplasm | - | HK41_RS24825 | -
IPOCHCCOAH: 4-Isopropenyl-2-oxy-cyclohexanecarboxyl-CoA Hydrolase | 4-Isopropenyl-2-ketocyclohexane-1-carboxyl-CoA + H2O <-> 3-Isopropenylpimelyl-CoA + H+ | cytoplasm | - | HK41_RS18075 | -
KCHCCOAH: 2-Ketocyclohexane-1-carboxyl-CoA Hydrolase | 2-Oxocyclohexane-1-carbonyl-CoA + H2O <-> 2 H+ + Pimeloyl-CoA | cytoplasm | - | HK41_RS03900 or WP_004151123.1 or WP_020803304.1 or HK41_RS02030 | -
MDOCPPT: ATP:5-methyldeoxycytidine-5-phosphate phosphotransferase | ATP + Deoxy-5-methylcytidylate <-> 5-Methyldeoxycytidine diphosphate + ADP | cytoplasm | - | WP_002889306.1 | -
MSALDOR: 3-Methylsalicylaldehyde: NAD+ Oxidoreductase | H2O + 2-Hydroxy-3-methylbenzaldehyde + NAD+ <-> 3-Methylsalicylate + 2 H+ + NADH | cytoplasm | - | HK41_RS17435 or WP_004884666.1 or WP_002920570.1 or WP_002913227.1 or HK41_RS21400 | -
NMCNRFOR: narbomycin,reduced ferredoxin:oxygen oxidoreductase (pikromycin-forming) | H+ + NADPH + Narbomycin + O2 -> H2O + NADP+ + Pikromycin | cytoplasm | - | WP_004151384.1 | -
NPTHALDOR: 1-Naphthaldehyde: NAD+ Oxidoreductase | 1-Naphthaldehyde + H2O + NAD+ <-> alpha-Naphthoic acid + 2 H+ + NADH | cytoplasm | - | HK41_RS17435 or WP_002920570.1 or WP_002913227.1 or HK41_RS21400 or WP_004884666.1 | -
NTHTR: 1-Naphthoate Reductase | alpha-Naphthoic acid + H+ + NADH + O2 -> cis-1,2-Dihydroxy-1,2-dihydro-8-carboxynaphthalene + NAD+ | cytoplasm | - | HK41_RS24825 | -
NPTHLTOR: 2-Naphthaldehyde: NAD+ Oxidoreductase | 2-Naphthaldehyde + H2O + NAD+ <-> beta-Naphthoic acid + 2 H+ + NADH | cytoplasm | - | HK41_RS17435 or WP_002913227.1 or HK41_RS21400 or WP_002920570.1 or WP_004884666.1 | -
OHTCOTH: 6-Oxo-2-hydroxy-7-(4-chlorophenyl)-3,8,8-trichloroocta-2E,4E,7E-trienoate hydrolase | 6-Oxo-2-hydroxy-7-(4-chlorophenyl)-3,8,8-trichloroocta-2E,4E,7E- trienoate + H2O <-> 2-(4-Chlorophenyl)-3,3-dichloropropenoate + H+ + 2-Hydroxy-3-chloropenta-2,4-dienoate | cytoplasm | - | HK41_RS18075 | -
OTLTR: o-Toluate Reductase | 2-Methylbenzoic acid + H+ + NADH + O2 -> 1,2-Dihydroxy-6-methylcyclohexa-3,5-dienecarboxylate + NAD+ | cytoplasm | - | HK41_RS24825 | -
PCNH: Penicillin hydrolase | H2O + Penicillin <-> H+ + Penicilloic acid | cytoplasm | - | HK41_RS01890 or HK41_RS00595 or HK41_RS22000 | -
PNCLNH: Penicillin G Hydrolase | H2O + Penicillin G -> Benzylpenicilloic acid + H+ | cytoplasm | - | HK41_RS22000 or HK41_RS00595 or HK41_RS01890 | -
POXNH: Paraoxon Hydrolase | H2O + Paraoxon <-> 4-nitrophenolate + Diethylphosphoric acid + H+ | cytoplasm | - | HK41_RS18785 or WP_002923203.1 | -
PTHNH: Parathion Hydrolase | H2O + Parathion <-> 4-nitrophenolate + Diethylthiophosphoric acid + H+ | cytoplasm | - | HK41_RS18785 or WP_002923203.1 | -
PPDMCOR: 2-phenyl-1,3-propanediol monocarbamate:NAD+ oxidoreductase | 2-Phenyl-1,3-propanediol monocarbamate + NAD+ <-> 3-Carbamoyl-2-phenylpropionaldehyde + H+ + NADH | cytoplasm | - | WP_004151164.1 or WP_004151427.1 or HK41_RS10730 or HK41_RS19925 or WP_002904422.1 or WP_004151585.1 or HK41_RS24060 or WP_002901714.1 or WP_002886990.1 or HK41_RS13320 or HK41_RS0126795 or HK41_RS07165 or WP_002901258.1 | -
SOI: Styrene-oxide isomerase | Styrene oxide <-> phenylacetaldehyde | cytoplasm | - | WP_002915711.1 | -
STRNR: Styrene Reductase | H+ + NADH + O2 + Styrene -> NAD+ + Styrene cis-glycol | cytoplasm | - | HK41_RS24825 | -
TCLBR: 1,2,4-Trichlorobenzene Reductase | H+ + NADH + O2 + Trichlorobenzene A -> NAD+ + 3,4,6-Trichloro-cis-1,2-dihydroxycyclohexa-3,5-diene | cytoplasm | - | HK41_RS24825 | -
TCLPOR: trans-3-Chloro-2-propene-1-ol:NAD+ oxidoreductase | NAD+ + trans-3-Chloro-2-propene-1-ol <-> H+ + NADH + trans-3-Chloroallyl aldehyde | cytoplasm | - | WP_002904422.1 or WP_004151427.1 or HK41_RS10730 or HK41_RS19925 or WP_004151164.1 or WP_002901258.1 or HK41_RS07165 or WP_002886990.1 or WP_002901714.1 or HK41_RS13320 or HK41_RS0126795 or HK41_RS24060 or WP_004151585.1 | -
TFDXNOR: toluene, ferredoxin:oxygen oxidoreductase | Hydroxymethylbenzene|Phenylcarbinol|Phenylmethanol|Benzenemethanol|alpha-Hydroxytoluene|Benzyl alcohol + Oxidized ferredoxin + H2O <-> Reduced ferredoxin + O2 + Toluene | cytoplasm | - | WP_004151219.1 | -
TIMNPOR: 6-thioinosine 5-monophosphate:NAD+ oxidoreductase | 6-Thioinosine 5-monophosphate + H2O + NAD+ <-> 6-Thioxanthine 5-monophosphate + H+ + NADH | cytoplasm | - | WP_004151980.1 | -
TLNSOR: toluene-4-sulfonate,NADH:oxygen oxidoreductase (3,4-hydroxylating, sulfite-forming) | NADH + O2 + Toluene-4-sulfonate -> 4-Methylcatechol + NAD+ + Sulfite | cytoplasm | - | HK41_RS24825 | -
TLTR: Toluate Reductase | H+ + NADPH + O2 + Toluate -> cis-1,2-Dihydroxy-4-methylcyclohexa-3,5-diene-1-carboxylate + NADP+ | cytoplasm | - | HK41_RS24825 | -
VMCNPT: ATP:viomycin O-phosphotransferase | ATP + Viomycin <-> ADP + H+ + O-Phosphoviomycin | cytoplasm | - | WP_002884819.1 or HK41_RS01690 | -

Genes: WP_004151219.1, WP_002901714.1, HK41_RS0126795, WP_002886990.1, HK41_RS13320, HK41_RS07165, WP_004151585.1, HK41_RS24060, WP_002901258.1, HK41_RS19925, WP_004151427.1, HK41_RS10730, WP_004151164.1, WP_002904422.1, HK41_RS21400, WP_002913227.1, WP_002920570.1, WP_004884666.1, HK41_RS17435, HK41_RS02665, WP_004152217.1, WP_002914076.1, HK41_RS24825, WP_002883417.1, HK41_RS13925, WP_002883383.1, HK41_RS11830, HK41_RS00595, HK41_RS22000, HK41_RS01890, HK41_RS05345, WP_002904788.1, WP_004151217.1, WP_002915158.1, WP_004149616.1, HK41_RS18195, WP_004197968.1, WP_002913213.1, HK41_RS00280, HK41_RS12710, HK41_RS24835, HK41_RS16660, HK41_RS20210, WP_004151836.1, HK41_RS18075, HK41_RS02030, WP_020803304.1, WP_004151123.1, HK41_RS03900, WP_002889306.1, WP_004151384.1, HK41_RS18785, WP_002923203.1, WP_002915711.1, WP_004151980.1, WP_002884819.1, HK41_RS01690